One subsystem of Path2Models BMID000000141235, a genome-scale metabolic model of Trichodesmium erythraeum (strain IMS101): 8 reactions and 12 genes.
The model assigns no subsystems; reactions are grouped by the KEGG pathway of their KEGG reaction, so a group may be only a fragment of its pathway. Arrows are two-way because the pipeline did not curate directions.

reaction | equation | compartment | EC | gene rule | PMID
glycerone-phosphate phosphate-lyase (methylglyoxal-forming) | methylglyoxal + phosphate <-> glycerone phosphate | intracellular | 4.2.3.3 | Tery_3603 or MetaCyc_GJDR_834_MONOMER or MetaCyc_GJDR_3637_MONOMER | -
Acetyl-CoA:carbon-dioxide ligase (ADP-forming) | H(+) + malonyl-CoA(5-) + ADP + phosphate <-> acetyl-CoA(4-) + ATP + bicarbonate | intracellular | 6.4.1.2 | Tery_0968 or Tery_1314 or Tery_2684 or Tery_3707 | -
Propionyladenylate:CoA propionyltransferase | H(+) + AMP + propionyl-CoA(4-) <-> CoA + propanoyl-AMP(1-) | intracellular | 6.2.1.1, 6.2.1.17 | Tery_2371 | -
ATP:propanoate adenylyltransferase | H(+) + ATP + propionate <-> diphosphate(3-) + propanoyl-AMP(1-) | intracellular | 2.8.3.1, 6.2.1.1, 6.2.1.17 | Tery_2371 | -
Succinate:CoA ligase (ADP-forming) | ADP + phosphate + succinyl-CoA(5-) <-> CoA + succinate(2-) + ATP | intracellular | 6.2.1.4, 6.2.1.5 | Tery_2750 or Tery_2751 | -
(2S,3R)-3-hydroxybutane-1,2,3-tricarboxylate pyruvate-lyase (succinate-forming) | pyruvate + succinate(2-) <-> (2S,3R)-3-hydroxybutane-1,2,3-tricarboxylate | intracellular | 4.1.3.30 | Tery_4268 | -
(2S,3R)-3-Hydroxybutane-1,2,3-tricarboxylate hydro-lyase | (2S,3R)-3-hydroxybutane-1,2,3-tricarboxylate <-> (Z)-but-2-ene-1,2,3-tricarboxylate + H2O | intracellular | 4.2.1.99 | Tery_0664 | -
Succinate:CoA ligase (GDP-forming) | H(+) + CoA + succinate(2-) + GTP <-> GDP(2-) + phosphate + succinyl-CoA(5-) | intracellular | 6.2.1.4 | Tery_2750 or Tery_2751 | -

Subsystem: Propanoate metabolism